Pathway: Metabolic pathways - Oligella ureolytica (part 3 of 7)
KEGG pathway oue01100
Organism: Oligella ureolytica (Prokaryotes > Bacteria > Betaproteobacteria > Oligella)
Derived from the reference map by orthology, which does not show that the pathway is active here.

beta-Oxidation (module M00087, partly present)
(14) trans-Dec-2-enoyl-CoA <=> (S)-Hydroxydecanoyl-CoA. (S)-Hydroxydecanoyl-CoA <=> trans-Dec-2-enoyl-CoA + H2O (R04744, EC 4.2.1.17). Catalysed by 3-hydroxyacyl-CoA dehydrogenase / enoyl-CoA hydratase / 3-hydroxybutyryl-CoA epimerase / enoyl-CoA isomerase: fadB.
(15) (S)-Hydroxydecanoyl-CoA <=> 3-Oxodecanoyl-CoA. Reaction R04743. No gene is listed for this step.
(16) 3-Oxodecanoyl-CoA <=> Octanoyl-CoA + Acetyl-CoA. Reaction R03778. No gene is listed for this step.
(17) Octanoyl-CoA <=> trans-Oct-2-enoyl-CoA. Octanoyl-CoA + FAD <=> trans-Oct-2-enoyl-CoA + FADH2 (R03777, EC 1.3.8.7). Catalysed by acyl-CoA dehydrogenase: I6G29_06925.
(18) trans-Oct-2-enoyl-CoA <=> (S)-3-Hydroxyoctanoyl-CoA. (S)-3-Hydroxyoctanoyl-CoA <=> trans-Oct-2-enoyl-CoA + H2O (R04746, EC 4.2.1.17). Catalysed by 3-hydroxyacyl-CoA dehydrogenase / enoyl-CoA hydratase / 3-hydroxybutyryl-CoA epimerase / enoyl-CoA isomerase: fadB.
(19) (S)-3-Hydroxyoctanoyl-CoA <=> 3-Oxooctanoyl-CoA. (S)-3-Hydroxyoctanoyl-CoA + NAD+ <=> 3-Oxooctanoyl-CoA + NADH + H+ (R04745, EC 1.1.1.35). Catalysed by 3-hydroxyacyl-CoA dehydrogenase / enoyl-CoA hydratase / 3-hydroxybutyryl-CoA epimerase / enoyl-CoA isomerase: fadB.
(20) 3-Oxooctanoyl-CoA <=> Hexanoyl-CoA + Acetyl-CoA. Reaction R04747. No gene is listed for this step.
(21) Hexanoyl-CoA <=> trans-Hex-2-enoyl-CoA. Hexanoyl-CoA + FAD <=> trans-Hex-2-enoyl-CoA + FADH2 (R04751, EC 1.3.8.7). Catalysed by acyl-CoA dehydrogenase: I6G29_06925.
(22) trans-Hex-2-enoyl-CoA <=> (S)-Hydroxyhexanoyl-CoA. (S)-Hydroxyhexanoyl-CoA <=> trans-Hex-2-enoyl-CoA + H2O (R04749, EC 4.2.1.17). Catalysed by 3-hydroxyacyl-CoA dehydrogenase / enoyl-CoA hydratase / 3-hydroxybutyryl-CoA epimerase / enoyl-CoA isomerase: fadB.
(23) (S)-Hydroxyhexanoyl-CoA <=> 3-Oxohexanoyl-CoA. (S)-Hydroxyhexanoyl-CoA + NAD+ <=> 3-Oxohexanoyl-CoA + NADH + H+ (R04748, EC 1.1.1.35). Catalysed by 3-hydroxyacyl-CoA dehydrogenase / enoyl-CoA hydratase / 3-hydroxybutyryl-CoA epimerase / enoyl-CoA isomerase: fadB.
(24) 3-Oxohexanoyl-CoA <=> Butanoyl-CoA + Acetyl-CoA. Acetyl-CoA + Butanoyl-CoA <=> CoA + 3-Oxohexanoyl-CoA (R01177, EC 2.3.1.9). Catalysed by acetyl-CoA C-acetyltransferase: I6G29_06115, I6G29_07555.
(25) Butanoyl-CoA <=> Crotonoyl-CoA. Butanoyl-CoA + FAD <=> FADH2 + Crotonoyl-CoA (R01175, EC 1.3.8.7). Catalysed by acyl-CoA dehydrogenase: I6G29_06925.
(26) Crotonoyl-CoA <=> (S)-3-Hydroxybutanoyl-CoA. (S)-3-Hydroxybutanoyl-CoA <=> Crotonoyl-CoA + H2O (R03026, EC 4.2.1.17). Catalysed by 3-hydroxyacyl-CoA dehydrogenase / enoyl-CoA hydratase / 3-hydroxybutyryl-CoA epimerase / enoyl-CoA isomerase: fadB.
(27) (S)-3-Hydroxybutanoyl-CoA <=> Acetoacetyl-CoA. (S)-3-Hydroxybutanoyl-CoA + NAD+ <=> Acetoacetyl-CoA + NADH + H+ (R01975, EC 1.1.1.35). Catalysed by 3-hydroxyacyl-CoA dehydrogenase / enoyl-CoA hydratase / 3-hydroxybutyryl-CoA epimerase / enoyl-CoA isomerase: fadB.
(28) Acetoacetyl-CoA <=> Acetyl-CoA. 2 Acetyl-CoA <=> CoA + Acetoacetyl-CoA (R00238, EC 2.3.1.9). Catalysed by acetyl-CoA C-acetyltransferase: I6G29_06115, I6G29_07555.

Tetrahydrofolate biosynthesis, GTP => THF (module M00126, partly present)
(1) GTP <=> Formamidopyrimidine nucleoside triphosphate. Reaction R00428 (I6G29_02180, I6G29_12730), as in step 1 of module M00988.
(2) Formamidopyrimidine nucleoside triphosphate <=> 2,5-Diaminopyrimidine nucleoside triphosphate. Reaction R05046 (I6G29_02180, I6G29_12730), as in step 2 of module M00988.
(3) 2,5-Diaminopyrimidine nucleoside triphosphate <=> 2,5-Diamino-6-(5'-triphosphoryl-3',4'-trihydroxy-2'-oxopentyl)-amino-4-oxopyrimidine. Reaction R05048 (I6G29_02180, I6G29_12730), as in step 3 of module M00988.
(4) 2,5-Diamino-6-(5'-triphosphoryl-3',4'-trihydroxy-2'-oxopentyl)-amino-4-oxopyrimidine <=> 7,8-Dihydroneopterin 3'-triphosphate. Reaction R04639 (I6G29_02180, I6G29_12730), as in step 4 of module M00988.
(5) 7,8-Dihydroneopterin 3'-triphosphate <=> Dihydroneopterin phosphate. Reaction R04638. No gene is listed for this step.
(6) Dihydroneopterin phosphate <=> 7,8-Dihydroneopterin. Reaction R04621. No gene is listed for this step.
(7) 7,8-Dihydroneopterin <=> 6-(Hydroxymethyl)-7,8-dihydropterin. 7,8-Dihydroneopterin <=> Glycolaldehyde + 6-(Hydroxymethyl)-7,8-dihydropterin (R03504, EC 4.1.2.25). Catalysed by 7,8-dihydroneopterin aldolase/epimerase/oxygenase: I6G29_10005.
(8) 6-(Hydroxymethyl)-7,8-dihydropterin <=> 6-Hydroxymethyl-7,8-dihydropterin diphosphate. ATP + 6-(Hydroxymethyl)-7,8-dihydropterin <=> AMP + 6-Hydroxymethyl-7,8-dihydropterin diphosphate (R03503, EC 2.7.6.3). Catalysed by 2-amino-4-hydroxy-6-hydroxymethyldihydropteridine diphosphokinase: folK (I6G29_03555).
(9) From the product of step 7: 6-(Hydroxymethyl)-7,8-dihydropterin <=> Dihydropteroate. 6-(Hydroxymethyl)-7,8-dihydropterin + 4-Aminobenzoate <=> Dihydropteroate + H2O (R03066, EC 2.5.1.15). Catalysed by dihydropteroate synthase: folP (I6G29_03395); dihydropteroate synthase type 2: sul2 (I6G29_00075).
(10) From the product of step 8: 6-Hydroxymethyl-7,8-dihydropterin diphosphate <=> Dihydropteroate. 6-Hydroxymethyl-7,8-dihydropterin diphosphate + 4-Aminobenzoate <=> Diphosphate + Dihydropteroate (R03067, EC 2.5.1.15). Catalysed by dihydropteroate synthase: folP; dihydropteroate synthase type 2: sul2.
(11) Dihydropteroate <=> Dihydrofolate. ATP + Dihydropteroate + L-Glutamate <=> ADP + Orthophosphate + Dihydrofolate (R02237, EC 6.3.2.12, 6.3.2.17). Catalysed by dihydrofolate synthase / folylpolyglutamate synthase: folC (I6G29_00725).
(12) Dihydrofolate <=> Tetrahydrofolate. Tetrahydrofolate + NAD+ <=> Dihydrofolate + NADH + H+ (R00936, EC 1.5.1.3). Catalysed by dihydrofolate reductase: I6G29_04590. Alternatively: Tetrahydrofolate + NADP+ <=> Dihydrofolate + NADPH + H+ (R00939, EC 1.5.1.3). Catalysed by dihydrofolate reductase: I6G29_04590.

Reductive pentose phosphate cycle (Calvin cycle) (module M00165, partly present)
(1) CO2 + D-Ribulose 1,5-bisphosphate <=> 3-Phospho-D-glycerate. Reaction R00024. No gene is listed for this step.
(2) 3-Phospho-D-glycerate <=> 3-Phospho-D-glyceroyl phosphate. ATP + 3-Phospho-D-glycerate <=> ADP + 3-Phospho-D-glyceroyl phosphate (R01512, EC 2.7.2.3). Catalysed by phosphoglycerate kinase: I6G29_03900.
(3) 3-Phospho-D-glyceroyl phosphate <=> D-Glyceraldehyde 3-phosphate. D-Glyceraldehyde 3-phosphate + Orthophosphate + NAD+ <=> 3-Phospho-D-glyceroyl phosphate + NADH + H+ (R01061, EC 1.2.1.12). Catalysed by glyceraldehyde 3-phosphate dehydrogenase (phosphorylating): gap (I6G29_03905).
(4) D-Glyceraldehyde 3-phosphate <=> Glycerone phosphate (R01015, EC 5.3.1.1). Catalysed by triosephosphate isomerase (TIM): I6G29_03105.
(5) D-Glyceraldehyde 3-phosphate + Glycerone phosphate <=> D-Fructose 1,6-bisphosphate. D-Fructose 1,6-bisphosphate <=> Glycerone phosphate + D-Glyceraldehyde 3-phosphate (R01068, EC 4.1.2.13). Catalysed by fructose-bisphosphate aldolase, class II: I6G29_10765.
(6) D-Fructose 1,6-bisphosphate <=> D-Fructose 6-phosphate. D-Fructose 1,6-bisphosphate + H2O <=> D-Fructose 6-phosphate + Orthophosphate (R00762, EC 3.1.3.11). Catalysed by fructose-1,6-bisphosphatase I: I6G29_03300.
(7) D-Fructose 6-phosphate + D-Glyceraldehyde 3-phosphate <=> D-Erythrose 4-phosphate + D-Xylulose 5-phosphate. Reaction R01067 (tkt), as in step 1 of module M00007.
(8) D-Erythrose 4-phosphate + Glycerone phosphate <=> Sedoheptulose 1,7-bisphosphate. Sedoheptulose 1,7-bisphosphate <=> Glycerone phosphate + D-Erythrose 4-phosphate (R01829, EC 4.1.2.13). Catalysed by fructose-bisphosphate aldolase, class II: I6G29_10765.
(9) From the product of step 7: D-Erythrose 4-phosphate + D-Fructose 6-phosphate <=> Sedoheptulose 7-phosphate + D-Glyceraldehyde 3-phosphate. Reaction R08575 (tal), as in step 2 of module M00007.
(10) From the product of step 8: Sedoheptulose 1,7-bisphosphate <=> Sedoheptulose 7-phosphate. Reaction R01845. No gene is listed for this step.
(11) Sedoheptulose 7-phosphate + D-Glyceraldehyde 3-phosphate <=> D-Ribose 5-phosphate + D-Xylulose 5-phosphate. Reaction R01641 (tkt), as in step 3 of module M00007.
(12) D-Ribose 5-phosphate <=> D-Ribulose 5-phosphate. Reaction R01056 (rpiA), as in step 5 of module M00007.
(13) From the product of step 11: D-Xylulose 5-phosphate <=> D-Ribulose 5-phosphate. Reaction R01529 (rpe), as in step 4 of module M00007.
(14) D-Ribulose 5-phosphate <=> D-Ribulose 1,5-bisphosphate. Reaction R01523. No gene is listed for this step.

Valine/isoleucine biosynthesis, pyruvate => valine / 2-oxobutanoate => isoleucine (module M00019, partly present)
(1) Pyruvate <=> (S)-2-Acetolactate. (S)-2-Acetolactate + CO2 <=> 2 Pyruvate (R00226, EC 2.2.1.6). Catalysed by acetolactate synthase I/II/III large subunit: ilvB (I6G29_04270), ilvB (I6G29_07365); acetolactate synthase I/III small subunit: ilvN (I6G29_04265).
(2) (S)-2-Acetolactate <=> 3-Hydroxy-3-methyl-2-oxobutanoic acid (R05071, EC 1.1.1.86). Catalysed by ketol-acid reductoisomerase: ilvC (I6G29_04260).
(3) 3-Hydroxy-3-methyl-2-oxobutanoic acid => (R)-2,3-Dihydroxy-3-methylbutanoate. (R)-2,3-Dihydroxy-3-methylbutanoate + NADP+ <=> 3-Hydroxy-3-methyl-2-oxobutanoic acid + NADPH + H+ (R04440, EC 1.1.1.86). Catalysed by ketol-acid reductoisomerase: ilvC.
  Alternative to steps 2-3: (S)-2-Acetolactate => (R)-2,3-Dihydroxy-3-methylbutanoate. (R)-2,3-Dihydroxy-3-methylbutanoate + NADP+ <=> (S)-2-Acetolactate + NADPH + H+ (R04439, EC 1.1.1.86). Catalysed by ketol-acid reductoisomerase: ilvC.
(4) (R)-2,3-Dihydroxy-3-methylbutanoate <=> 3-Methyl-2-oxobutanoic acid. (R)-2,3-Dihydroxy-3-methylbutanoate <=> 3-Methyl-2-oxobutanoic acid + H2O (R04441, EC 4.2.1.9). Catalysed by dihydroxy-acid dehydratase: ilvD (I6G29_05485).
(5) 3-Methyl-2-oxobutanoic acid <=> L-Valine. Reaction R01214. No gene is listed for this step.
(6) New starting compound: 2-Oxobutanoate <=> (S)-2-Aceto-2-hydroxybutanoate. Pyruvate + 2-Oxobutanoate <=> (S)-2-Aceto-2-hydroxybutanoate + CO2 (R08648, EC 2.2.1.6). Catalysed by acetolactate synthase I/II/III large subunit: ilvB; acetolactate synthase I/III small subunit: ilvN.
(7) (S)-2-Aceto-2-hydroxybutanoate <=> (R)-3-Hydroxy-3-methyl-2-oxopentanoate (R05069, EC 1.1.1.86). Catalysed by ketol-acid reductoisomerase: ilvC.
(8) (R)-3-Hydroxy-3-methyl-2-oxopentanoate => (R)-2,3-Dihydroxy-3-methylpentanoate. (R)-2,3-Dihydroxy-3-methylpentanoate + NADP+ <=> (R)-3-Hydroxy-3-methyl-2-oxopentanoate + NADPH + H+ (R05068, EC 1.1.1.86). Catalysed by ketol-acid reductoisomerase: ilvC.
(9) (R)-2,3-Dihydroxy-3-methylpentanoate <=> (S)-3-Methyl-2-oxopentanoic acid. (R)-2,3-Dihydroxy-3-methylpentanoate <=> (S)-3-Methyl-2-oxopentanoic acid + H2O (R05070, EC 4.2.1.9). Catalysed by dihydroxy-acid dehydratase: ilvD.
(10) (S)-3-Methyl-2-oxopentanoic acid <=> L-Isoleucine. Reaction R02199. No gene is listed for this step.

Histidine biosynthesis, PRPP => histidine (module M00026, partly present)
(1) 5-Phospho-alpha-D-ribose 1-diphosphate <=> 1-(5-Phospho-D-ribosyl)-ATP. 1-(5-Phospho-D-ribosyl)-ATP + Diphosphate <=> ATP + 5-Phospho-alpha-D-ribose 1-diphosphate (R01071, EC 2.4.2.17). Catalysed by ATP phosphoribosyltransferase: I6G29_06010; ATP phosphoribosyltransferase regulatory subunit: I6G29_13365.
(2) 1-(5-Phospho-D-ribosyl)-ATP <=> Phosphoribosyl-AMP. 1-(5-Phospho-D-ribosyl)-ATP + H2O <=> Phosphoribosyl-AMP + Diphosphate (R04035, EC 3.6.1.31). Catalysed by phosphoribosyl-ATP pyrophosphohydrolase: I6G29_05980.
(3) Phosphoribosyl-AMP <=> 5-(5-Phospho-D-ribosylaminoformimino)-1-(5-phosphoribosyl)-imidazole-4-carboxamide. Phosphoribosyl-AMP + H2O <=> 5-(5-Phospho-D-ribosylaminoformimino)-1-(5-phosphoribosyl)-imidazole-4-carboxamide (R04037, EC 3.5.4.19). Catalysed by phosphoribosyl-AMP cyclohydrolase: hisI (I6G29_05985).
(4) 5-(5-Phospho-D-ribosylaminoformimino)-1-(5-phosphoribosyl)-imidazole-4-carboxamide <=> N-(5'-Phospho-D-1'-ribulosylformimino)-5-amino-1-(5''-phospho-D-ribosyl)-4-imidazolecarboxamide (R04640, EC 5.3.1.16). Catalysed by phosphoribosylformimino-5-aminoimidazole carboxamide ribotide isomerase: hisA (I6G29_05995).
(5) N-(5'-Phospho-D-1'-ribulosylformimino)-5-amino-1-(5''-phospho-D-ribosyl)-4-imidazolecarboxamide <=> D-erythro-1-(Imidazol-4-yl)glycerol 3-phosphate. N-(5'-Phospho-D-1'-ribulosylformimino)-5-amino-1-(5''-phospho-D-ribosyl)-4-imidazolecarboxamide + L-Glutamine <=> D-erythro-1-(Imidazol-4-yl)glycerol 3-phosphate + 1-(5'-Phosphoribosyl)-5-amino-4-imidazolecarboxamide + L-Glutamate (R04558, EC 4.3.2.10). Catalysed by imidazole glycerol-phosphate synthase subunit HisF: hisF (I6G29_05990).
(6) D-erythro-1-(Imidazol-4-yl)glycerol 3-phosphate <=> 3-(Imidazol-4-yl)-2-oxopropyl phosphate. D-erythro-1-(Imidazol-4-yl)glycerol 3-phosphate <=> 3-(Imidazol-4-yl)-2-oxopropyl phosphate + H2O (R03457, EC 4.2.1.19). Catalysed by imidazoleglycerol-phosphate dehydratase: hisB (I6G29_06000).
(7) 3-(Imidazol-4-yl)-2-oxopropyl phosphate <=> L-Histidinol phosphate. L-Histidinol phosphate + 2-Oxoglutarate <=> 3-(Imidazol-4-yl)-2-oxopropyl phosphate + L-Glutamate (R03243, EC 2.6.1.9). Catalysed by histidinol-phosphate aminotransferase: I6G29_13340.
(8) L-Histidinol phosphate <=> L-Histidinol. Reaction R03013. No gene is listed for this step.
(9) L-Histidinol <=> L-Histidinal. L-Histidinol + NAD+ <=> L-Histidinal + NADH + H+ (R03012, EC 1.1.1.23). Catalysed by histidinol dehydrogenase: hisD (I6G29_06005).
(10) L-Histidinal <=> L-Histidine. L-Histidinal + H2O + NAD+ <=> L-Histidine + NADH + H+ (R01163, EC 1.1.1.23). Catalysed by histidinol dehydrogenase: hisD.

KDO2-lipid A biosynthesis, Raetz pathway, LpxL-LpxM type (module M00060, partly present)
(1) UDP-N-acetyl-alpha-D-glucosamine <=> UDP-3-O-(3-hydroxytetradecanoyl)-N-acetylglucosamine. (3R)-3-Hydroxytetradecanoyl-[acyl-carrier protein] + UDP-N-acetyl-alpha-D-glucosamine <=> Acyl-carrier protein + UDP-3-O-(3-hydroxytetradecanoyl)-N-acetylglucosamine (R04567, EC 2.3.1.129). Catalysed by UDP-N-acetylglucosamine acyltransferase: lpxA (I6G29_00625).
(2) UDP-3-O-(3-hydroxytetradecanoyl)-N-acetylglucosamine <=> UDP-3-O-(3-hydroxytetradecanoyl)-D-glucosamine. UDP-3-O-(3-hydroxytetradecanoyl)-N-acetylglucosamine + H2O <=> UDP-3-O-(3-hydroxytetradecanoyl)-D-glucosamine + Acetate (R04587, EC 3.5.1.108). Catalysed by UDP-3-O-[3-hydroxymyristoyl] N-acetylglucosamine deacetylase: I6G29_10185.
(3) UDP-3-O-(3-hydroxytetradecanoyl)-D-glucosamine <=> UDP-2,3-bis(3-hydroxytetradecanoyl)glucosamine. UDP-3-O-(3-hydroxytetradecanoyl)-D-glucosamine + (3R)-3-Hydroxytetradecanoyl-[acyl-carrier protein] <=> UDP-2,3-bis(3-hydroxytetradecanoyl)glucosamine + Acyl-carrier protein (R04550, EC 2.3.1.191). Catalysed by UDP-3-O-[3-hydroxymyristoyl] glucosamine N-acyltransferase: lpxD (I6G29_00635).
(4) UDP-2,3-bis(3-hydroxytetradecanoyl)glucosamine <=> Lipid X. UDP-2,3-bis(3-hydroxytetradecanoyl)glucosamine + H2O <=> UMP + Lipid X (R04549, EC 3.6.1.54). Catalysed by UDP-2,3-diacylglucosamine hydrolase: I6G29_11810.
(5) UDP-2,3-bis(3-hydroxytetradecanoyl)glucosamine + Lipid X <=> Lipid A disaccharide. UDP-2,3-bis(3-hydroxytetradecanoyl)glucosamine + Lipid X <=> UDP + Lipid A disaccharide (R04606, EC 2.4.1.182). Catalysed by lipid-A-disaccharide synthase: lpxB (I6G29_00620).
(6) Lipid A disaccharide <=> 2,3,2'3'-Tetrakis(3-hydroxytetradecanoyl)-D-glucosaminyl-1,6-beta-D-glucosamine 1,4'-bisphosphate. ATP + Lipid A disaccharide <=> ADP + 2,3,2'3'-Tetrakis(3-hydroxytetradecanoyl)-D-glucosaminyl-1,6-beta-D-glucosamine 1,4'-bisphosphate (R04657, EC 2.7.1.130). Catalysed by tetraacyldisaccharide 4'-kinase: I6G29_11600.
(7) 2,3,2'3'-Tetrakis(3-hydroxytetradecanoyl)-D-glucosaminyl-1,6-beta-D-glucosamine 1,4'-bisphosphate <=> 3-Deoxy-D-manno-octulosonyl-lipid IV(A). 2,3,2'3'-Tetrakis(3-hydroxytetradecanoyl)-D-glucosaminyl-1,6-beta-D-glucosamine 1,4'-bisphosphate + CMP-3-deoxy-D-manno-octulosonate <=> 3-Deoxy-D-manno-octulosonyl-lipid IV(A) + CMP (R04658, EC 2.4.99.12). Catalysed by 3-deoxy-D-manno-octulosonic-acid transferase: I6G29_05830.
(8) 3-Deoxy-D-manno-octulosonyl-lipid IV(A) <=> KDO2-lipid IVA. 3-Deoxy-D-manno-octulosonyl-lipid IV(A) + CMP-3-deoxy-D-manno-octulosonate <=> KDO2-lipid IVA + CMP (R05074, EC 2.4.99.13). Catalysed by 3-deoxy-D-manno-octulosonic-acid transferase: I6G29_05830.
(9) KDO2-lipid IVA <=> Lauroyl-KDO2-lipid IV(A). Dodecanoyl-[acyl-carrier protein] + KDO2-lipid IVA <=> Lauroyl-KDO2-lipid IV(A) + Acyl-carrier protein (R05146, EC 2.3.1.241). Catalysed by Kdo2-lipid IVA lauroyltransferase/acyltransferase: I6G29_04925.
(10) Lauroyl-KDO2-lipid IV(A) <=> KDO2-lipid A. Reaction R05075. No gene is listed for this step.

Methionine biosynthesis, aspartate => homoserine => methionine (module M00017, partly present)
(1) L-Aspartate <=> 4-Phospho-L-aspartate. Reaction R00480 (I6G29_02695), as in step 1 of module M00526.
(2) 4-Phospho-L-aspartate <=> L-Aspartate 4-semialdehyde. Reaction R02291 (asd), as in step 2 of module M00526.
(3) L-Aspartate 4-semialdehyde <=> L-Homoserine. Reaction R01773 (I6G29_12250), as in step 3 of module M00018. Alternatively: Reaction R01775 (I6G29_12250), as in step 3 of module M00018.
(4) L-Homoserine <=> O-Succinyl-L-homoserine. Succinyl-CoA + L-Homoserine <=> CoA + O-Succinyl-L-homoserine (R01777, EC 2.3.1.46). Catalysed by homoserine O-acetyltransferase/O-succinyltransferase: I6G29_09030.
(5) O-Succinyl-L-homoserine <=> L-Cystathionine. Reaction R03260. No gene is listed for this step.
(6) From the product of step 3: L-Homoserine <=> O-Phospho-L-homoserine. Reaction R01771 (I6G29_00340), as in step 4 of module M00018.
(7) O-Phospho-L-homoserine <=> L-Cystathionine. Reaction R13363. No gene is listed for this step.
(8) L-Cystathionine <=> L-Homocysteine. L-Cystathionine + H2O <=> L-Homocysteine + Ammonia + Pyruvate (R01286, EC 4.4.1.13). Catalysed by cysteine-S-conjugate beta-lyase: I6G29_07580.
(9) L-Homocysteine <=> L-Methionine. 5-Methyltetrahydrofolate + L-Homocysteine <=> Tetrahydrofolate + L-Methionine (R00946, EC 2.1.1.13). Catalysed by 5-methyltetrahydrofolate--homocysteine methyltransferase: metH (I6G29_10030). Alternatively: 5-Methyltetrahydropteroyltri-L-glutamate + L-Homocysteine <=> Tetrahydropteroyltri-L-glutamate + L-Methionine (R04405, EC 2.1.1.14). Catalysed by 5-methyltetrahydropteroyltriglutamate--homocysteine methyltransferase: metE (I6G29_12975), I6G29_12985.

Reductive citrate cycle (Arnon-Buchanan cycle) (module M00173, partly present)
(1) Acetyl-CoA <=> Pyruvate. Reaction R01196 or R10866. No gene is listed for this step.
(2) Pyruvate <=> Phosphoenolpyruvate. ATP + Pyruvate + H2O <=> AMP + Phosphoenolpyruvate + Orthophosphate (R00199, EC 2.7.9.2). Catalysed by pyruvate, water dikinase: ppsA (I6G29_00600).
(3) Phosphoenolpyruvate <=> Oxaloacetate. Orthophosphate + Oxaloacetate <=> H2O + Phosphoenolpyruvate + CO2 (R00345, EC 4.1.1.31). Catalysed by phosphoenolpyruvate carboxylase: ppc (I6G29_05480).
(4) Oxaloacetate <=> (S)-Malate. Reaction R00342 (I6G29_02630), as in step 10 of module M00009.
(5) (S)-Malate <=> Fumarate. Reaction R01082 (I6G29_03560, fumC), as in step 9 of module M00009.
(6) Fumarate <=> Succinate. Reaction R02164 (I6G29_02610, I6G29_02605, sdhC, sdhD), as in step 8 of module M00009.
(7) Succinate <=> Succinyl-CoA. Reaction R00405 (sucD, sucC), as in step 7 of module M00009.
(8) Succinyl-CoA <=> 2-Oxoglutarate. Reaction R01197. No gene is listed for this step.
(9) 2-Oxoglutarate <=> Isocitrate. Reaction R00267 (icd), as in step 3 of module M00009.
(10) Isocitrate <=> cis-Aconitate. Reaction R01900 (acnA, acnB), as in step 2 of module M00009.
(11) cis-Aconitate <=> Citrate. Reaction R01325 (acnA, acnB), as in step 2 of module M00009.
(12) Citrate <=> (3S)-Citryl-CoA. Reaction R01322. No gene is listed for this step.
(13) (3S)-Citryl-CoA <=> Oxaloacetate + Acetyl-CoA. Reaction R00354. No gene is listed for this step.

Pimeloyl-ACP biosynthesis, BioC-BioH pathway, malonyl-ACP => pimeloyl-ACP (module M00572, partly present)
(1) Malonyl-[acyl-carrier protein] <=> Malonyl-[acp] methyl ester. S-Adenosyl-L-methionine + Malonyl-[acyl-carrier protein] <=> S-Adenosyl-L-homocysteine + Malonyl-[acp] methyl ester (R09543, EC 2.1.1.197). Catalysed by malonyl-CoA O-methyltransferase: I6G29_09385.
(2) Malonyl-[acp] methyl ester <=> 3-Ketoglutaryl-[acp] methyl ester. Malonyl-[acp] methyl ester + Malonyl-[acyl-carrier protein] <=> 3-Ketoglutaryl-[acp] methyl ester + CO2 + Acyl-carrier protein (R10115, EC 2.3.1.179). Catalysed by 3-oxoacyl-[acyl-carrier-protein] synthase II: fabF.
(3) 3-Ketoglutaryl-[acp] methyl ester <=> 3-Hydroxyglutaryl-[acp] methyl ester. 3-Ketoglutaryl-[acp] methyl ester + NADPH + H+ <=> 3-Hydroxyglutaryl-[acp] methyl ester + NADP+ (R10116, EC 1.1.1.100). Catalysed by 3-oxoacyl-[acyl-carrier protein] reductase: I6G29_08100, fabG.
(4) 3-Hydroxyglutaryl-[acp] methyl ester <=> Enoylglutaryl-[acp] methyl ester. 3-Hydroxyglutaryl-[acp] methyl ester <=> Enoylglutaryl-[acp] methyl ester + H2O (R10117, EC 4.2.1.59). Catalysed by 3-hydroxyacyl-[acyl-carrier-protein] dehydratase: fabZ.
(5) Enoylglutaryl-[acp] methyl ester <=> Glutaryl-[acp] methyl ester. Enoylglutaryl-[acp] methyl ester + NADPH + H+ <=> Glutaryl-[acp] methyl ester + NADP+ (R10118, EC 1.3.1.10). Catalysed by enoyl-[acyl-carrier protein] reductase I: fabI, I6G29_10475.
(6) Glutaryl-[acp] methyl ester <=> 3-Ketopimeloyl-[acp] methyl ester. Glutaryl-[acp] methyl ester + Malonyl-[acyl-carrier protein] <=> 3-Ketopimeloyl-[acp] methyl ester + CO2 + Acyl-carrier protein (R10119, EC 2.3.1.179). Catalysed by 3-oxoacyl-[acyl-carrier-protein] synthase II: fabF.
(7) 3-Ketopimeloyl-[acp] methyl ester <=> 3-Hydroxypimeloyl-[acp] methyl ester. 3-Ketopimeloyl-[acp] methyl ester + NADPH + H+ <=> 3-Hydroxypimeloyl-[acp] methyl ester + NADP+ (R10120, EC 1.1.1.100). Catalysed by 3-oxoacyl-[acyl-carrier protein] reductase: I6G29_08100, fabG.
(8) 3-Hydroxypimeloyl-[acp] methyl ester <=> Enoylpimeloyl-[acp] methyl ester. 3-Hydroxypimeloyl-[acp] methyl ester <=> Enoylpimeloyl-[acp] methyl ester + H2O (R10121, EC 4.2.1.59). Catalysed by 3-hydroxyacyl-[acyl-carrier-protein] dehydratase: fabZ.
(9) Enoylpimeloyl-[acp] methyl ester <=> Pimeloyl-[acyl-carrier protein] methyl ester. Enoylpimeloyl-[acp] methyl ester + NADPH + H+ <=> Pimeloyl-[acyl-carrier protein] methyl ester + NADP+ (R10122, EC 1.3.1.10). Catalysed by enoyl-[acyl-carrier protein] reductase I: fabI, I6G29_10475.
(10) Pimeloyl-[acyl-carrier protein] methyl ester <=> Pimeloyl-[acyl-carrier protein]. Reaction R09725. No gene is listed for this step.

Riboflavin biosynthesis, plants and bacteria, GTP => riboflavin/FMN/FAD (module M00125, partly present)
(1) GTP <=> 2,5-Diamino-6-(5-phospho-D-ribosylamino)pyrimidin-4(3H)-one. GTP + 4 H2O <=> Formate + 2,5-Diamino-6-(5-phospho-D-ribosylamino)pyrimidin-4(3H)-one + 2 Orthophosphate (R00425, EC 3.5.4.25). Catalysed by 3,4-dihydroxy 2-butanone 4-phosphate synthase / GTP cyclohydrolase II: I6G29_04440.
(2) 2,5-Diamino-6-(5-phospho-D-ribosylamino)pyrimidin-4(3H)-one <=> 5-Amino-6-(5'-phosphoribosylamino)uracil. 2,5-Diamino-6-(5-phospho-D-ribosylamino)pyrimidin-4(3H)-one + H2O <=> 5-Amino-6-(5'-phosphoribosylamino)uracil + Ammonia (R03459, EC 3.5.4.26). Catalysed by diaminohydroxyphosphoribosylaminopyrimidine deaminase / 5-amino-6-(5-phosphoribosylamino)uracil reductase: ribD (I6G29_05045).
(3) 5-Amino-6-(5'-phosphoribosylamino)uracil <=> 5-Amino-6-(5'-phospho-D-ribitylamino)uracil. 5-Amino-6-(5'-phospho-D-ribitylamino)uracil + NADP+ <=> 5-Amino-6-(5'-phosphoribosylamino)uracil + NADPH + H+ (R03458, EC 1.1.1.193). Catalysed by diaminohydroxyphosphoribosylaminopyrimidine deaminase / 5-amino-6-(5-phosphoribosylamino)uracil reductase: ribD.
(4) 5-Amino-6-(5'-phospho-D-ribitylamino)uracil <=> 5-Amino-6-(1-D-ribitylamino)uracil. Reaction R07280. No gene is listed for this step.
(5) New starting compound: D-Ribulose 5-phosphate <=> L-3,4-Dihydroxybutan-2-one 4-phosphate. D-Ribulose 5-phosphate <=> L-3,4-Dihydroxybutan-2-one 4-phosphate + Formate (R07281, EC 4.1.99.12). Catalysed by 3,4-dihydroxy 2-butanone 4-phosphate synthase / GTP cyclohydrolase II: I6G29_04440.
(6) 5-Amino-6-(1-D-ribitylamino)uracil + L-3,4-Dihydroxybutan-2-one 4-phosphate <=> 6,7-Dimethyl-8-(D-ribityl)lumazine. 5-Amino-6-(1-D-ribitylamino)uracil + L-3,4-Dihydroxybutan-2-one 4-phosphate <=> 6,7-Dimethyl-8-(D-ribityl)lumazine + 2 H2O + Orthophosphate (R04457, EC 2.5.1.78). Catalysed by 6,7-dimethyl-8-ribityllumazine synthase: I6G29_04435.
(7) 6,7-Dimethyl-8-(D-ribityl)lumazine <=> Riboflavin. 2 6,7-Dimethyl-8-(D-ribityl)lumazine <=> Riboflavin + 5-Amino-6-(1-D-ribitylamino)uracil (R00066, EC 2.5.1.9). Catalysed by riboflavin synthase: I6G29_05040.
(8) Riboflavin <=> FMN. ATP + Riboflavin <=> ADP + FMN (R00549, EC 2.7.1.26). Catalysed by riboflavin kinase / FMN adenylyltransferase: I6G29_02275.
(9) FMN <=> FAD. ATP + FMN <=> Diphosphate + FAD (R00161, EC 2.7.7.2). Catalysed by riboflavin kinase / FMN adenylyltransferase: I6G29_02275.

C5 isoprenoid biosynthesis, non-mevalonate pathway (module M00096, partly present)
(1) D-Glyceraldehyde 3-phosphate + Pyruvate <=> 1-Deoxy-D-xylulose 5-phosphate. Pyruvate + D-Glyceraldehyde 3-phosphate <=> 1-Deoxy-D-xylulose 5-phosphate + CO2 (R05636, EC 2.2.1.7). Catalysed by 1-deoxy-D-xylulose-5-phosphate synthase: dxs (I6G29_12725).
(2) 1-Deoxy-D-xylulose 5-phosphate <=> 2-C-Methyl-D-erythritol 4-phosphate. 2-C-Methyl-D-erythritol 4-phosphate + NADP+ <=> 1-Deoxy-D-xylulose 5-phosphate + NADPH + H+ (R05688, EC 1.1.1.267). Catalysed by 1-deoxy-D-xylulose-5-phosphate reductoisomerase: I6G29_00655.
(3) 2-C-Methyl-D-erythritol 4-phosphate <=> 4-(Cytidine 5'-diphospho)-2-C-methyl-D-erythritol. 2-C-Methyl-D-erythritol 4-phosphate + CTP <=> 4-(Cytidine 5'-diphospho)-2-C-methyl-D-erythritol + Diphosphate (R05633, EC 2.7.7.60). Catalysed by 2-C-methyl-D-erythritol 4-phosphate cytidylyltransferase: I6G29_02445.
(4) 4-(Cytidine 5'-diphospho)-2-C-methyl-D-erythritol <=> 2-Phospho-4-(cytidine 5'-diphospho)-2-C-methyl-D-erythritol. 4-(Cytidine 5'-diphospho)-2-C-methyl-D-erythritol + ATP <=> 2-Phospho-4-(cytidine 5'-diphospho)-2-C-methyl-D-erythritol + ADP (R05634, EC 2.7.1.148). Catalysed by 4-diphosphocytidyl-2-C-methyl-D-erythritol kinase: ispE (I6G29_04520).
(5) 2-Phospho-4-(cytidine 5'-diphospho)-2-C-methyl-D-erythritol <=> 2-C-Methyl-D-erythritol 2,4-cyclodiphosphate. 2-Phospho-4-(cytidine 5'-diphospho)-2-C-methyl-D-erythritol <=> 2-C-Methyl-D-erythritol 2,4-cyclodiphosphate + CMP (R05637, EC 4.6.1.12). Catalysed by 2-C-methyl-D-erythritol 2,4-cyclodiphosphate synthase: I6G29_02440.
(6) 2-C-Methyl-D-erythritol 2,4-cyclodiphosphate <=> 1-Hydroxy-2-methyl-2-butenyl 4-diphosphate. 2-C-Methyl-D-erythritol 2,4-cyclodiphosphate + 2 Reduced ferredoxin <=> 1-Hydroxy-2-methyl-2-butenyl 4-diphosphate + H2O + 2 Oxidized ferredoxin (R08689, EC 1.17.7.1). Catalysed by (E)-4-hydroxy-3-methylbut-2-enyl-diphosphate synthase: ispG (I6G29_13315). Alternatively: 1-Hydroxy-2-methyl-2-butenyl 4-diphosphate + H2O + Oxidized flavodoxin <=> 2-C-Methyl-D-erythritol 2,4-cyclodiphosphate + Reduced flavodoxin (R10859, EC 1.17.7.3). Catalysed by (E)-4-hydroxy-3-methylbut-2-enyl-diphosphate synthase: ispG.
(7) 1-Hydroxy-2-methyl-2-butenyl 4-diphosphate <=> Isopentenyl diphosphate. 1-Hydroxy-2-methyl-2-butenyl 4-diphosphate + 2 Reduced ferredoxin + 2 H+ <=> Isopentenyl diphosphate + 2 Oxidized ferredoxin + H2O (R05884, EC 1.17.7.4). Catalysed by 4-hydroxy-3-methylbut-2-en-1-yl diphosphate reductase: ispH (I6G29_11055).
(8) Isopentenyl diphosphate <=> Dimethylallyl diphosphate. Reaction R01123. No gene is listed for this step.

Gluconeogenesis, oxaloacetate => fructose-6P (module M00003, partly present)
(1) Oxaloacetate <=> Phosphoenolpyruvate. Reaction R00431 or R00726 or R00341. No gene is listed for this step.
(2) Phosphoenolpyruvate <=> 2-Phospho-D-glycerate. 2-Phospho-D-glycerate <=> Phosphoenolpyruvate + H2O (R00658, EC 4.2.1.11). Catalysed by enolase 1/2/3: eno (I6G29_01150).
(3) 2-Phospho-D-glycerate <=> 3-Phospho-D-glycerate (R01518, EC 5.4.2.11). Catalysed by 2,3-bisphosphoglycerate-dependent phosphoglycerate mutase: gpmA (I6G29_09410); 2,3-bisphosphoglycerate-dependent phosphoglycerate mutase: I6G29_03435.
(4) 3-Phospho-D-glycerate <=> 3-Phospho-D-glyceroyl phosphate. Reaction R01512 (I6G29_03900), as in step 2 of module M00165.
(5) 3-Phospho-D-glyceroyl phosphate <=> D-Glyceraldehyde 3-phosphate. Reaction R01061 (gap), as in step 3 of module M00165.
(6) D-Glyceraldehyde 3-phosphate <=> Glycerone phosphate. Reaction R01015 (I6G29_03105), as in step 4 of module M00165.
(7) Glycerone phosphate + D-Glyceraldehyde 3-phosphate <=> D-Fructose 1,6-bisphosphate. Reaction R01068 (I6G29_10765), as in step 5 of module M00165.
(8) D-Fructose 1,6-bisphosphate <=> D-Fructose 6-phosphate. Reaction R00762 (I6G29_03300), as in step 6 of module M00165.

Pentose phosphate pathway (Pentose phosphate cycle) (module M00004, partly present)
(1) beta-D-Glucose 6-phosphate <=> D-Glucono-1,5-lactone 6-phosphate. Reaction R02736 or R10907. No gene is listed for this step.
(2) D-Glucono-1,5-lactone 6-phosphate <=> 6-Phospho-D-gluconate. Reaction R02035. No gene is listed for this step.
(3) 6-Phospho-D-gluconate <=> D-Ribulose 5-phosphate. Reaction R01528 or R10221. No gene is listed for this step.
(4) D-Ribulose 5-phosphate <=> D-Xylulose 5-phosphate. Reaction R01529 (rpe), as in step 4 of module M00007.
(5) From the product of step 3: D-Ribulose 5-phosphate <=> D-Ribose 5-phosphate. Reaction R01056 (rpiA), as in step 5 of module M00007.
(6) D-Ribose 5-phosphate + D-Xylulose 5-phosphate <=> Sedoheptulose 7-phosphate + D-Glyceraldehyde 3-phosphate. Reaction R01641 (tkt), as in step 3 of module M00007.
(7) Sedoheptulose 7-phosphate + D-Glyceraldehyde 3-phosphate <=> D-Erythrose 4-phosphate + D-Fructose 6-phosphate. Reaction R08575 (tal), as in step 2 of module M00007.
(8) D-Erythrose 4-phosphate + D-Xylulose 5-phosphate <=> D-Fructose 6-phosphate + D-Glyceraldehyde 3-phosphate. Reaction R01067 (tkt), as in step 1 of module M00007.
(9) D-Fructose 6-phosphate <=> alpha-D-Glucose 6-phosphate. alpha-D-Glucose 6-phosphate <=> D-Fructose 6-phosphate (R13199, EC 5.3.1.9). Catalysed by glucose-6-phosphate isomerase: pgi (I6G29_08760).
(10) alpha-D-Glucose 6-phosphate <=> beta-D-Glucose 6-phosphate (R02739, EC 5.3.1.9). Catalysed by glucose-6-phosphate isomerase: pgi.

Shikimate pathway, phosphoenolpyruvate + erythrose-4P => chorismate (module M00022, partly present)
(1) Phosphoenolpyruvate + D-Erythrose 4-phosphate <=> 2-Dehydro-3-deoxy-D-arabino-heptonate 7-phosphate. Phosphoenolpyruvate + D-Erythrose 4-phosphate + H2O <=> 2-Dehydro-3-deoxy-D-arabino-heptonate 7-phosphate + Orthophosphate (R01826, EC 2.5.1.54). Catalysed by 3-deoxy-7-phosphoheptulonate synthase: aroG (I6G29_03280).
(2) 2-Dehydro-3-deoxy-D-arabino-heptonate 7-phosphate <=> 3-Dehydroquinate. 2-Dehydro-3-deoxy-D-arabino-heptonate 7-phosphate <=> 3-Dehydroquinate + Orthophosphate (R03083, EC 4.2.3.4). Catalysed by 3-dehydroquinate synthase: aroB (I6G29_08580).
(3) 3-Dehydroquinate <=> 3-Dehydroshikimate. 3-Dehydroquinate <=> 3-Dehydroshikimate + H2O (R03084, EC 4.2.1.10). Catalysed by 3-dehydroquinate dehydratase II: aroQ (I6G29_05170).
(4) 3-Dehydroshikimate <=> Shikimate. Reaction R02413. No gene is listed for this step.
(5) Shikimate <=> Shikimate 3-phosphate. ATP + Shikimate <=> ADP + Shikimate 3-phosphate (R02412, EC 2.7.1.71). Catalysed by shikimate kinase: I6G29_08575.
(6) Shikimate 3-phosphate <=> 5-O-(1-Carboxyvinyl)-3-phosphoshikimate. Phosphoenolpyruvate + Shikimate 3-phosphate <=> Orthophosphate + 5-O-(1-Carboxyvinyl)-3-phosphoshikimate (R03460, EC 2.5.1.19). Catalysed by 3-phosphoshikimate 1-carboxyvinyltransferase: aroA (I6G29_12535).
(7) 5-O-(1-Carboxyvinyl)-3-phosphoshikimate <=> Chorismate. 5-O-(1-Carboxyvinyl)-3-phosphoshikimate <=> Chorismate + Orthophosphate (R01714, EC 4.2.3.5). Catalysed by chorismate synthase: aroC (I6G29_00400).
